One subsystem of annotated_iML1515_irreversible_V0_AlterDfv2 (MauxFear/MAFBA), a genome-scale metabolic model of Escherichia coli str. K-12 substr. MG1655: 239 reactions and 184 genes (part 2 of 2).

- Pimeloyl-[acyl-carrier protein] methyl ester + H2O → Pimeloyl-[acyl-carrier protein] + Methanol in the cytosol. Pimeloyl-[ACP] methyl ester esterase (EC 3.1.1.85), encoded by bioH.
- S-Adenosyl-L-methionine + [2Fe-2S] iron-sulfur cluster + Dethiobiotin → H+ + L-Methionine + 5'-Deoxyadenosine + [2Fe-1S] desulfurated iron-sulfur cluster + Biotin in the cytosol. Biotin synthase (EC 2.8.1.6), encoded by bioB.
- IscS with bound sulfur + [2Fe-1S] desulfurated iron-sulfur cluster + IscU scaffold protein → 4 H+ + IscU with bound [2Fe-2S] cluster + IscS sulfur acceptor protein in the cytosol. ISC [2Fe-2S] regeneration (EC 2.8.1.7), encoded by iscU and iscS.
- 4 H+ + IscU with bound [2Fe-2S] cluster → [2Fe-2S] iron-sulfur cluster + IscU scaffold protein in the cytosol. ISC [2Fe-2S] Transfer, encoded by iscU and iscA.
- 2 IscS with bound sulfur + Flavin adenine dinucleotide reduced + 2 Fe2+ + IscU scaffold protein → 6 H+ + IscU with bound [2Fe-2S] cluster + 2 IscS sulfur acceptor protein + Flavin adenine dinucleotide oxidized in the cytosol. ISC [2Fe-2S] Synthesis (EC 2.8.1.7), encoded by iscS and iscU.
- 2 IscS with bound sulfur + IscU with bound [2Fe-2S] cluster + Flavin adenine dinucleotide reduced + 2 Fe2+ → 6 H+ + IscU with two bound [2Fe-2S] clusters + 2 IscS sulfur acceptor protein + Flavin adenine dinucleotide oxidized in the cytosol. ISC [2Fe-2S] Synthesis II (EC 2.8.1.7), encoded by iscS and iscU.
- 2 H+ + Flavin adenine dinucleotide reduced + IscU with two bound [2Fe-2S] clusters → IscU with bound [4Fe-4S] cluster + Flavin adenine dinucleotide oxidized in the cytosol. ISC [4Fe-4S] Reduction, encoded by iscU.
- 4 H+ + IscU with bound [4Fe-4S] cluster → IscU scaffold protein + [4Fe-4S] iron-sulfur cluster in the cytosol. ISC [4Fe-4S] Transfer, encoded by iscU and iscA.
- 2 H+ + Hydrogen peroxide + 2 [4Fe-4S] iron-sulfur cluster → 2 Fe3+ + 2 H2O + 2 [3Fe-4S] damaged iron-sulfur cluster in the cytosol. Iron-sulfur cluster damage (peroxide, spontaneous), spontaneous (no gene).
- Fe2+ + [3Fe-4S] damaged iron-sulfur cluster → [4Fe-4S] iron-sulfur cluster in the cytosol. Iron-sulfur cluster repair, encoded by ytfE.
- 2 H+ + 2 Nitric oxide + 2 [4Fe-4S] iron-sulfur cluster → Nitrous oxide + 2 Fe3+ + H2O + 2 [3Fe-4S] damaged iron-sulfur cluster in the cytosol. Iron-sulfur cluster damage (nitrous oxide, spontaneous), spontaneous (no gene).
- Flavin adenine dinucleotide reduced + 2 Fe3+ → 2 H+ + 2 Fe2+ + Flavin adenine dinucleotide oxidized in the cytosol. Fe(III) reduction (EC 1.16.1.3, 1.5.1.41), encoded by fre.
- SufBCD with bound [2Fe-2S] cluster + Flavin adenine dinucleotide reduced + 2 SufSE with bound sulfur + ATP + 2 Fe2+ + H2O → 7 H+ + ADP + Phosphate + 2 SufSE sulfur acceptor complex + SufBCD with two bound [2Fe-2S] clusters + Flavin adenine dinucleotide oxidized in the cytosol. SUF [2Fe-2S] Synthesis II (EC 2.8.1.7, 4.4.1.16), encoded by sufS and sufB and sufD and sufC and sufE.
- 2 H+ + Flavin adenine dinucleotide reduced + SufBCD with two bound [2Fe-2S] clusters → SufBCD with bound [4Fe-4S] cluster + Flavin adenine dinucleotide oxidized in the cytosol. SUF [4Fe-4S] Reduction, encoded by sufC and sufD and sufB.
- 4 H+ + SufBCD with bound [4Fe-4S] cluster → SufBCD scaffold complex + [4Fe-4S] iron-sulfur cluster in the cytosol. SUF [4Fe-4S] Transfer, encoded by sufC and sufD and sufA and sufB.
- H+ + Octanoate (protein bound) + Nicotinamide adenine dinucleotide + 2 S-Adenosyl-L-methionine + [4Fe-4S] iron-sulfur cluster → 2 L-Methionine + 2 5'-Deoxyadenosine + 2 Fe2+ + Lipoate (protein bound) + [2Fe-2S] iron-sulfur cluster + Nicotinamide adenine dinucleotide - reduced in the cytosol. Lipoate synthase (EC 2.8.1.8), encoded by lipA.
- Flavin adenine dinucleotide reduced + 2 SufSE with bound sulfur + ATP + 2 Fe2+ + H2O + SufBCD scaffold complex → 7 H+ + SufBCD with bound [2Fe-2S] cluster + ADP + Phosphate + 2 SufSE sulfur acceptor complex + Flavin adenine dinucleotide oxidized in the cytosol. SUF [2Fe-2S] Synthesis (EC 2.8.1.7, 4.4.1.16), encoded by sufS and sufB and sufD and sufC and sufE.
- 4 H+ + SufBCD with bound [2Fe-2S] cluster → SufBCD scaffold complex + [2Fe-2S] iron-sulfur cluster in the cytosol. SUF [2Fe-2S] Transfer, encoded by sufC and sufD and sufA and sufB.
- SufSE with bound sulfur + ATP + H2O + [2Fe-1S] desulfurated iron-sulfur cluster + SufBCD scaffold complex → 5 H+ + SufBCD with bound [2Fe-2S] cluster + ADP + Phosphate + SufSE sulfur acceptor complex in the cytosol. SUF [2Fe-2S] regeneration (EC 2.8.1.7, 4.4.1.16), encoded by sufS and sufE and sufC and sufD and sufB.
- L-Cysteine + SufSE sulfur acceptor complex → SufSE with bound sulfur + L-Alanine in the cytosol. SUF Cysteine desulfuration (EC 2.8.1.7), encoded by sufS and sufE.
- S-Adenosyl-L-methionine + L-Tyrosine + Nicotinamide adenine dinucleotide phosphate - reduced → H+ + L-Methionine + P-Cresol + 5'-Deoxyadenosine + Nicotinamide adenine dinucleotide phosphate + Dehydroglycine in the cytosol. Tyrosine lyase (EC 2.8.1.10), encoded by thiG.
- S-Adenosyl-L-methionine + Prephenate → Phenylpyruvate + H2O + Carboxy-S-adenosyl-L-methionine in the cytosol. Carboxy-S-adenosyl-L-methionine synthase (EC 2.1.3.-), encoded by cmoA.
- ATP + 7,8-Diaminononanoate + CO2 → 3 H+ + ADP + Phosphate + Dethiobiotin in the cytosol. Dethiobiotin synthase (EC 6.3.3.3), encoded by bioD.
- IscS with bound sulfur + MoaD Protein with bound AMP + Nicotinamide adenine dinucleotide - reduced → Nicotinamide adenine dinucleotide + MoaD Protein with thiocarboxylate + IscS sulfur acceptor protein + AMP in the cytosol. MoaD sulfuration (nadh, assumed) (EC 2.8.1.7), encoded by moaD and iscS.
- Cyclic pyranopterin monophosphate + Copper + 2 MoaD Protein with thiocarboxylate → 5 H+ + Molybdopterin + 2 MoaD Protein with carboxylate in the cytosol. Molybdopterin synthase (EC 2.8.1.12), encoded by moaE and moaD.
- H+ + ATP + MoaD Protein with carboxylate → MoaD Protein with bound AMP + Diphosphate in the cytosol. Molybdopterin synthase sulfurylase (EC 2.7.7.80), encoded by moeB.
- H+ + Molybdopterin + ATP → Adenylated molybdopterin + Diphosphate in the cytosol. Molybdopterin adenylyltransferase (EC 2.7.7.75), encoded by mog.
- Adenylated molybdopterin + Molybdenum cofactor → Bis-molybdenum cofactor + Copper + AMP in the cytosol. Bis-molybdenum cofactor synthase (EC 2.10.1.1), encoded by moeA.
- H+ + Bis-molybdenum cofactor + GTP → Bis-molybdopterin mono-guanine dinucleotide + Diphosphate in the cytosol. Bis-molybdopterin guanine dinucleotide synthase (single GDP) (EC 2.7.7.77), encoded by mobA or (mobA and mobB).
- H+ + Bis-molybdopterin mono-guanine dinucleotide + GTP → Bis-molybdopterin guanine dinucleotide + Diphosphate in the cytosol. Bis-molybdopterin guanine dinucleotide synthase (EC 2.7.7.77), encoded by (mobA and mobB) or mobA.
- Tungsten binding cofactor + Adenylated molybdopterin → Tungsten bispterin cofactor + Copper + AMP in the cytosol. Tungsten bispterin cofactor synthase (EC 2.10.1.1), encoded by moeA.
- H+ + Tungsten bispterin cofactor + GTP → Diphosphate + Tungsten bispterin cofactor mono-guanine dinucleotide in the cytosol. Tungsten bispterin guanine dinucleotide synthase (single GDP) (EC 2.7.7.77), encoded by (mobA and mobB) or mobA.
- H+ + Tungsten bispterin cofactor mono-guanine dinucleotide + GTP → Tungsten bispterin cofactor guanine dinucleotide + Diphosphate in the cytosol. Tungsten bispterin guanine dinucleotide synthase (EC 2.7.7.77), encoded by (mobA and mobB) or mobA.
- 2 H+ + Adenylated molybdopterin + Molybdate → H2O + Copper + Molybdenum cofactor + AMP in the cytosol. Molybdenum cofactor synthase (EC 2.10.1.1), encoded by moeA.
- H+ + CTP + Molybdenum cofactor → Diphosphate + Molybdopterin cytosine dinucleotide in the cytosol. Molybdopterin cytidine dinucleotide synthase (EC 2.7.7.76), encoded by mocA.
- H+ + GTP + Molybdenum cofactor → Molybdopterin guanine dinucleotide + Diphosphate in the cytosol. Molybdopterin guanine dinucleotide synthase (EC 2.7.7.77), encoded by (mobA and mobB) or mobA.
- 2 H+ + Adenylated molybdopterin + Tungstate → Tungsten binding cofactor + H2O + Copper + AMP in the cytosol. Tungsten pterin cofactor synthase (EC 2.10.1.1), encoded by moeA.
- Pyridoxal 5'-phosphate + H2O → Phosphate + Pyridoxal in the cytosol. Pyridoxal 5-phosphate phosphatase (EC 3.1.3.74), encoded by cof or yigL or ybhA or umpH.
- ATP + Pyridoxal → H+ + Pyridoxal 5'-phosphate + ADP in the cytosol. Pyridoxal kinase (EC 2.7.1.35), encoded by pdxK or pdxY.
- Nicotinamide adenine dinucleotide + Pyridoxine 5'-phosphate → H+ + Pyridoxal 5'-phosphate + Nicotinamide adenine dinucleotide - reduced in the cytosol. Pyridoxine 5'-phosphate oxidase (anaerboic, no gene assigned.
- 3-Methyl-2-oxobutanoate + 5,10-Methylenetetrahydrofolate + H2O → 5,6,7,8-Tetrahydrofolate + 2-Dehydropantoate in the cytosol. 3-methyl-2-oxobutanoate hydroxymethyltransferase (EC 2.1.2.11), encoded by panB.
- H+ + 2-Dehydropantoate + Nicotinamide adenine dinucleotide phosphate - reduced → Nicotinamide adenine dinucleotide phosphate + (R)-Pantoate in the cytosol. 2-dehydropantoate 2-reductase (EC 1.1.1.169, 1.1.1.86), encoded by panE or ilvC.
- 5,6,7,8-Tetrahydrofolate + Nicotinamide adenine dinucleotide phosphate → H+ + Nicotinamide adenine dinucleotide phosphate - reduced + 7,8-Dihydrofolate in the cytosol. Dihydrofolate reductase (EC 1.5.1.3), encoded by folM or folA.
- H+ + Nicotinamide adenine dinucleotide phosphate - reduced + 7,8-Dihydrofolate → 5,6,7,8-Tetrahydrofolate + Nicotinamide adenine dinucleotide phosphate in the cytosol. Dihydrofolate reductase (EC 1.5.1.3), encoded by folM or folA.
- H+ + Nicotinamide adenine dinucleotide phosphate - reduced + D-biotin d-sulfoxide → Nicotinamide adenine dinucleotide phosphate + H2O + Biotin in the cytosol. Biotin sulfoxide reductase (EC 1.-.-.-), encoded by bisC.
- H+ + Nicotinamide adenine dinucleotide - reduced + D-biotin d-sulfoxide → Nicotinamide adenine dinucleotide + H2O + Biotin in the cytosol. Biotin sulfoxide reductase (EC 1.-.-.-), encoded by bisC.
- H2O + GTP → H+ + 2-Amino-4-hydroxy-6-(erythro-1,2,3-trihydroxypropyl)dihydropteridine triphosphate + Formate in the cytosol. GTP cyclohydrolase I (EC 3.5.4.16), encoded by folE.
- H2O + 2-Amino-4-hydroxy-6-(erythro-1,2,3-trihydroxypropyl)dihydropteridine triphosphate → H+ + Dihydroneopterin monophosphate + Diphosphate in the cytosol. Dihydroneopterin triphosphate pyrophosphatase (EC 3.6.1.67), encoded by nudB or mutT.
- Dihydroneopterin monophosphate + H2O → Phosphate + Dihydroneopterin in the cytosol. Dihydroneopterin monophosphate dephosphorylase (EC 3.6.1, 3.6.1.-), no gene assigned.
- Dihydroneopterin → Dihydromonapterin in the cytosol. Dihydroneopterin epimerase (EC 4.1.2.25), encoded by folB.
- H+ + Dihydromonapterin + Nicotinamide adenine dinucleotide phosphate - reduced → Tetrahydromonapterin + Nicotinamide adenine dinucleotide phosphate in the cytosol. Dihydromonapterin reductase (EC 1.5.1.3), encoded by folM.
- Dihydromonapterin → Dihydroneopterin in the cytosol. Dihydroneopterin epimerase (EC 4.1.2.25), encoded by folB.
- Dihydroneopterin → 6-hydroxymethyl dihydropterin + Glycolaldehyde in the cytosol. Dihydroneopterin aldolase reversible (EC 4.1.2.25), encoded by folB.
- ATP + 6-hydroxymethyl dihydropterin → H+ + 6-hydroxymethyl-dihydropterin pyrophosphate + AMP in the cytosol. 6-hydroxymethyl-dihydropterin pyrophosphokinase (EC 2.7.6.3), encoded by folK.
- 6-hydroxymethyl-dihydropterin pyrophosphate + 4-Aminobenzoate → Diphosphate + Dihydropteroate in the cytosol. Dihydropteroate synthase (EC 2.5.1.15), encoded by folP.
- ATP + L-Glutamate + Dihydropteroate → H+ + ADP + Phosphate + 7,8-Dihydrofolate in the cytosol. Dihydrofolate synthase (EC 6.3.2.17), encoded by folC.
- 6-hydroxymethyl dihydropterin + Glycolaldehyde → Dihydroneopterin in the cytosol. Dihydroneopterin aldolase reversible (EC 4.1.2.25), encoded by folB.
- 2-Amino-4-hydroxy-6-(erythro-1,2,3-trihydroxypropyl)dihydropteridine triphosphate → Dihydromonapterin-triphosphate in the cytosol. Dihydroneopterin triphosphate 2'-epimerase (EC 5.1.99.-), encoded by folX.
- Dihydromonapterin-triphosphate → 2-Amino-4-hydroxy-6-(erythro-1,2,3-trihydroxypropyl)dihydropteridine triphosphate in the cytosol. Dihydroneopterin triphosphate 2'-epimerase (EC 5.1.99.-), encoded by folX.
- H2O + 2-Amino-4-hydroxy-6-(erythro-1,2,3-trihydroxypropyl)dihydropteridine triphosphate → H+ + Inorganic triphosphate + 6-carboxy-5,6,7,8-tetrahydropterin + Acetaldehyde in the cytosol. 6-carboxy-5,6,7,8-tetrahydropterin synthase (EC 4.1.2.50), encoded by queD.
- H+ + 6-carboxy-5,6,7,8-tetrahydropterin → Ammonium + 7-deaza-7-carboxyguanine in the cytosol. 7-deaza-7-carboxyguanine synthase (EC 4.3.99.3), no gene assigned.
- Ammonium + ATP + 7-deaza-7-carboxyguanine → H+ + 7-cyano-7-carbaguanine + ADP + Phosphate + H2O in the cytosol. 7-cyano-7-carbaguanine synthase (EC 6.3.4.20), encoded by queC.
- 3 H+ + 7-cyano-7-carbaguanine + 2 Nicotinamide adenine dinucleotide phosphate - reduced → 7-aminomethyl-7-deazaguanine + 2 Nicotinamide adenine dinucleotide phosphate in the cytosol. 7-cyano-7-deazaguanine reductase (EC 1.7.1.13), encoded by queF.
- L-Aspartate + Ubiquinone-8 → H+ + Ubiquinol-8 + Iminoaspartate in the cytosol. L-aspartate oxidase (EC 1.4.3.16), encoded by nadB.
- Dihydroxyacetone phosphate + Iminoaspartate → Quinolinate + Phosphate + 2 H2O in the cytosol. Quinolinate synthase (EC 2.5.1.72), encoded by nadA.
- 2 H+ + Quinolinate + 5-Phospho-alpha-D-ribose 1-diphosphate → Diphosphate + Nicotinate D-ribonucleotide + CO2 in the cytosol. Nicotinate-nucleotide diphosphorylase (carboxylating) (EC 2.4.2.19), encoded by nadC.
- L-Aspartate + Fumarate → H+ + Iminoaspartate + Succinate in the cytosol. L-aspartate oxidase (EC 1.4.3.16), encoded by nadB.
- L-Aspartate + Menaquinone 8 → H+ + Iminoaspartate + Menaquinol 8 in the cytosol. L-aspartate oxidase (EC 1.4.3.16), encoded by nadB.
- L-Aspartate + O2 → H+ + Hydrogen peroxide + Iminoaspartate in the cytosol. L-aspartate oxidase (EC 1.4.3.16), encoded by nadB.
- H2O + 2,3-dihydroxybenzoylserine → L-Serine + 2,3-Dihydroxybenzoate in the cytosol. 2,3-dihydroxybenzoylserine hydrolase, no gene assigned.
- H+ + ATP + 2,3-Dihydroxybenzoate → (2,3-Dihydroxybenzoyl)adenylate + Diphosphate in the cytosol. 2,3-dihydroxybenzoate adenylate synthase (EC 2.7.7.58), encoded by entE.
- 3 (2,3-Dihydroxybenzoyl)adenylate + 3 L-seryl-AMP → 9 H+ + 6 AMP + Enterochelin in the cytosol. Enterochelin synthase (EC 2.7.8.-), encoded by entD.
- H+ + 2,3-Dihydroxybenzoate + Nicotinamide adenine dinucleotide - reduced → Nicotinamide adenine dinucleotide + 2,3-Dihydro-2,3-dihydroxybenzoate in the cytosol. 2,3-dihydro-2,3-dihydroxybenzoate dehydrogenase (EC 1.3.1.28), encoded by entA.
- Nicotinamide adenine dinucleotide + 2,3-Dihydro-2,3-dihydroxybenzoate → H+ + 2,3-Dihydroxybenzoate + Nicotinamide adenine dinucleotide - reduced in the cytosol. 2,3-dihydro-2,3-dihydroxybenzoate dehydrogenase (EC 1.3.1.28), encoded by entA.
- H+ + L-Serine + ATP → Diphosphate + L-seryl-AMP in the cytosol. (L-seryl)adenylate synthase (EC 2.7.7.-), encoded by entF.
- Diphosphate + L-seryl-AMP → H+ + L-Serine + ATP in the cytosol. (L-seryl)adenylate synthase (EC 2.7.7.-), encoded by entF.
- ATP + GDP → H+ + Guanosine 3',5'-bis(diphosphate) + AMP in the cytosol. GDP diphosphokinase (EC 2.7.6.5), encoded by relA or spoT.
- Nicotinamide adenine dinucleotide phosphate + H2O → Nicotinamide adenine dinucleotide + Phosphate in the cytosol. NADP phosphatase (EC 3.1.3.-, 3.1.3.1, 3.1.3.2), no gene assigned.
- H+ + Nicotinamide adenine dinucleotide phosphate - reduced + Flavin adenine dinucleotide oxidized → Flavin adenine dinucleotide reduced + Nicotinamide adenine dinucleotide phosphate in the cytosol. FAD reductase (EC 1.8.1.2), encoded by cysJ and cysI.
- Nicotinamide adenine dinucleotide + 5-amino-1-(5-phospho-D-ribosyl)imidazole + H2O → 3 H+ + 4-Amino-2-methyl-5-phosphomethylpyrimidine + Nicotinamide adenine dinucleotide - reduced + 2 Formate in the cytosol. 4-amino-2-methyl-5-phosphomethylpyrimidine synthetase (EC 4.1.99.17), encoded by thiC.
- H2O + Reduced glutathione → Cys Gly + L-Glutamate in the periplasm. Glutathione hydralase (periplasmic) (EC 2.3.2.2), encoded by ggt.
- H2O + GTP → Cyclic pyranopterin monophosphate + Diphosphate in the cytosol. Cyclic pyranopterin monophosphate synthase (EC 4.1.99.22), encoded by moaC and moaA.
- H+ + Octanoyl-ACP (n-C8:0ACP) → Octanoate (protein bound) + Acyl carrier protein in the cytosol. Lipoyl(octanoyl) transferase (EC 2.3.1.181), encoded by lipB.
- H+ + Octanoate (n-C8:0) + ATP → Octanoate (protein bound) + Diphosphate + AMP in the cytosol. Octanoate non-lipoylated apo domain ligase (EC 6.3.1.20), encoded by lplA.
- ATP + Lipoate → Diphosphate + Lipoyl-AMP in the cytosol. Lipoate-ATP adenylate transferase (EC 6.3.1.20), encoded by lplA.
- Lipoyl-AMP → Lipoate (protein bound) + AMP in the cytosol. Lipoyl-adenylate protein ligase (EC 6.3.1.20), encoded by lplA.
- H2O + FMN → Riboflavin + Phosphate in the periplasm. Acid phosphatase (FMN) (EC 3.1.3.1), encoded by phoA.
- H+ + Nicotinamide adenine dinucleotide phosphate - reduced + Oxidized glutathione → 2 Reduced glutathione + Nicotinamide adenine dinucleotide phosphate in the cytosol. Glutathione oxidoreductase (EC 1.8.1.7), encoded by gor.
- Reduced glutathione + Formaldehyde → Hydroxymethylglutathione in the cytosol. Formaldehyde glutathione ligase (spontaneous) (EC 4.4.1.22), spontaneous (no gene).
- Nicotinamide adenine dinucleotide + Hydroxymethylglutathione → H+ + S-Formylglutathione + Nicotinamide adenine dinucleotide - reduced in the cytosol. Formaldehyde dehydrogenase (EC 1.1.1.1, 1.1.1.284), encoded by frmA.
- H2O + S-Formylglutathione → H+ + Reduced glutathione + Formate in the cytosol. S-Formylglutathione hydralase (EC 3.1.2.12), encoded by yeiG or frmB.
- 2 Reduced glutathione + Nicotinamide adenine dinucleotide phosphate → H+ + Nicotinamide adenine dinucleotide phosphate - reduced + Oxidized glutathione in the cytosol. Glutathione oxidoreductase (EC 1.8.1.7), encoded by gor.
- H+ + S-Formylglutathione + Nicotinamide adenine dinucleotide - reduced → Nicotinamide adenine dinucleotide + Hydroxymethylglutathione in the cytosol. Formaldehyde dehydrogenase (EC 1.1.1.1, 1.1.1.284), encoded by frmA.
- Hydroxymethylglutathione → Reduced glutathione + Formaldehyde in the cytosol. Formaldehyde glutathione ligase (spontaneous) (EC 4.4.1.22), spontaneous (no gene).
- 2-Oxo-3-hydroxy-4-phosphobutanoate + L-Glutamate → 2-Oxoglutarate + O-Phospho-4-hydroxy-L-threonine in the cytosol. O-Phospho-4-hydroxy-L-threonine:2-oxoglutarate aminotransferase (EC 2.6.1.52), encoded by serC.
- H+ + 2-Oxoglutarate + Isochorismate → 2-succinyl-5-enolpyruvyl-6-hydroxy-3-cyclohexene-1-carboxylate + CO2 in the cytosol. 2-succinyl-5-enolpyruvyl-6-hydroxy-3-cyclohexene-1-carboxylate synthase (EC 2.2.1.9), encoded by menD.
- 2-succinyl-5-enolpyruvyl-6-hydroxy-3-cyclohexene-1-carboxylate → 2-Succinyl-6-hydroxy-2,4-cyclohexadiene-1-carboxylate + Pyruvate in the cytosol. 2-succinyl-6-hydroxy-2,4-cyclohexadiene 1-carboxylate synthase (EC 4.2.99.20), encoded by menH.
- 2-Succinyl-6-hydroxy-2,4-cyclohexadiene-1-carboxylate → O-Succinylbenzoate + H2O in the cytosol. O-succinylbenzoate-CoA synthase (EC 4.2.1.113), encoded by menC.
- O-Succinylbenzoate + ATP + Coenzyme A → O-Succinylbenzoyl-CoA + Diphosphate + AMP in the cytosol. O-succinylbenzoate-CoA ligase (EC 6.2.1.26), encoded by menE.
- H+ + O-Succinylbenzoyl-CoA → H2O + 1,4-dihydroxy-2-napthoyl-CoA in the cytosol. 1,4-dihydroxy-2-napthoyl-CoA synthase (EC 4.1.3.36), encoded by menB.
- H2O + 1,4-dihydroxy-2-napthoyl-CoA → H+ + 1,4-Dihydroxy-2-naphthoate + Coenzyme A in the cytosol. 1,4-dihydroxy-2-napthoyl-CoA thioesterase (EC 3.1.2.28), encoded by menI.
- 2-Oxoglutarate + O-Phospho-4-hydroxy-L-threonine → 2-Oxo-3-hydroxy-4-phosphobutanoate + L-Glutamate in the cytosol. O-Phospho-4-hydroxy-L-threonine:2-oxoglutarate aminotransferase (EC 2.6.1.52), encoded by serC.
- L-Cysteine + ATP + L-Glutamate → H+ + ADP + Phosphate + Gamma-L-Glutamyl-L-cysteine in the cytosol. Gamma-glutamylcysteine synthetase (EC 6.3.2.2), encoded by gshA.
- ATP + Glycine + Gamma-L-Glutamyl-L-cysteine → H+ + Reduced glutathione + ADP + Phosphate in the cytosol. Glutathione synthetase (EC 6.3.2.3), encoded by gshB.
- L-Glutamate + 4-Aminobenzoate → H2O + 4-aminobenzoyl-glutamate in the cytosol. P-aminobenzoyl-glutamate hydrolase (EC 3.5.1.-), encoded by abgB and abgA.
- H2O + 4-aminobenzoyl-glutamate → L-Glutamate + 4-Aminobenzoate in the cytosol. P-aminobenzoyl-glutamate hydrolase (EC 3.5.1.-), encoded by abgB and abgA.
- H+ + 2-Oxo-3-hydroxy-4-phosphobutanoate + Nicotinamide adenine dinucleotide - reduced → Nicotinamide adenine dinucleotide + 4-Phospho-D-erythronate in the cytosol. Erythronate 4-phosphate (4per) dehydrogenase (EC 1.1.1.290), encoded by pdxB.
- Nicotinamide adenine dinucleotide + 4-Phospho-D-erythronate → H+ + 2-Oxo-3-hydroxy-4-phosphobutanoate + Nicotinamide adenine dinucleotide - reduced in the cytosol. Erythronate 4-phosphate (4per) dehydrogenase (EC 1.1.1.290), encoded by pdxB.
- 2 H+ + Nicotinamide adenine dinucleotide - reduced + 4-Phospho-D-erythronate → Nicotinamide adenine dinucleotide + D-Erythrose 4-phosphate + H2O in the cytosol. Erythrose 4-phosphate dehydrogenase (EC 1.2.1.12), encoded by epd or gapA.
- Nicotinamide adenine dinucleotide + D-Erythrose 4-phosphate + H2O → 2 H+ + Nicotinamide adenine dinucleotide - reduced + 4-Phospho-D-erythronate in the cytosol. Erythrose 4-phosphate dehydrogenase (EC 1.2.1.72), encoded by epd or gapA.
- Chorismate → Isochorismate in the cytosol. Isochorismate synthase (EC 5.4.4.2), encoded by entC.
- Isochorismate + H2O → Pyruvate + 2,3-Dihydro-2,3-dihydroxybenzoate in the cytosol. Isochorismatase (EC 3.3.2.1), encoded by entB.
- Isochorismate → Chorismate in the cytosol. Isochorismate synthase (EC 5.4.4.2), encoded by menF.
- Chorismate → Isochorismate in the cytosol. Isochorismate synthase (EC 5.4.4.2), encoded by menF.
- Chorismate + L-Glutamine → L-Glutamate + 4-amino-4-deoxychorismate in the cytosol. 4-amino-4-deoxychorismate synthase (EC 2.6.1.85), encoded by pabB and pabA.
- 4-amino-4-deoxychorismate → H+ + Pyruvate + 4-Aminobenzoate in the cytosol. 4-aminobenzoate synthase (EC 4.1.3.40), encoded by pabC or ubiC.
- Chorismate → 4-Hydroxybenzoate + Pyruvate in the cytosol. Chorismate pyruvate lyase (EC 4.1.3.40), encoded by ubiC or pabC.

Subsystem: Cofactor and Prosthetic Group Biosynthesis